AUG25_reduced_model_CF_ZeLa_P4_Bio148 (LewisLabUCSD/iCHO3K): PROPANOATE METABOLISM
Organism: an organism or community that the file does not name
9 reactions and 17 genes.

reaction | equation | compartment | EC | gene rule | PMID
r0365: 3-hydroxypropionate dehydrogenase | NAD+ + 3-hydroxypropanoate → H+ + NADH + malonate semialdehyde | mitochondrion | 1.1.1.59 | - | -
MMSAD3m: methylmalonate-semialdehyde dehydrogenase (malonic semialdehyde), mitochondrial | CoA + NAD+ + malonate semialdehyde → acetyl-coa + NADH + co2 | mitochondrion | 1.2.1, 1.2.1.18, 1.2.1.27 | Aldh6a1 | -
2HBO: 2-Hydroxybutyrate:NAD+ oxidoreductase | NAD+ + 2 hydroxybutyrate c4h7o3 ⇌ H+ + NADH + 2-oxobutanoate | cytosol | 1.1.1.27 | Ldha or Ldhb or Uevld or Ldhd or LOC100770821 or LOC100751672 | -
AACOAT: Acetoacetyl-CoA:acetate CoA-transferase | atp c10h12n5o13p3 + CoA + acetoacetate → amp c10h12n5o7p + diphosphate + acetoacetyl-coa | cytosol | 6.2.1.16 | Aacs | -
ACCOAL: acetate-CoA ligase (ADP-forming) | atp c10h12n5o13p3 + CoA + propionate (n-c3:0) → phosphate + adp c10h12n5o10p2 + propanoyl-coa | cytosol | 6.2.1.13 | Acss2 | -
ACS2: acetyl-CoA synthase (propionate) | atp c10h12n5o13p3 + CoA + propionate (n-c3:0) → amp c10h12n5o7p + diphosphate + propanoyl-coa | cytosol | 6.2.1.17 | Aacs or Acss2 | -
ADCim: Acetoacetate decarboxylation (irreversible), mitochondrial | H+ + acetoacetate → co2 + Acetone | mitochondrion | 4.1.1.4 | - | -
r1154: EC:1.2.7.2 | CoA + NAD+ + 2-oxobutanoate ⇌ NADH + co2 + propanoyl-coa | mitochondrion | - | Bckdha and Bckdhb and Dld and LOC100759869 | -
PPCOAOm: Propanoyl-CoA:FAD 2,3-oxidoreductase, mitochondrial | FAD + propanoyl-coa → FADH2 + acryloyl-coa(4-) | mitochondrion | 1.3.8.7 | Acad8 or Acad9 or Acads or Acadsb | -